acIB-AMD-6 (joshamilton/Hamilton_acI_2017): Terpenoid backbone biosynthesis
Organism: an organism or community that the file does not name
7 reactions and 6 genes.
The model file names no subsystems; reactions are grouped by the subsystem or pathway that their identifiers have in BiGG, VMH, KEGG or MetaCyc, so a group may be only a fragment of its pathway.

reaction | equation | compartment | EC | gene rule | PMID
isopentenyl-diphosphate:NAD(P)+ oxidoreductase | 1-Hydroxy-2-methyl-2-butenyl 4-diphosphate => Isopentenyldiphosphate | cytosol | 1.17.1.2 | acIB-AMD-6_CDS_1091 or acIB-AMD-6_CDS_1092 | -
trans,trans-Farnesyl-diphosphate:isopentenyl-diphosphate | Isopentenyldiphosphate + Farnesyldiphosphate => Geranylgeranyl diphosphate | cytosol | 2.5.1.29 | (acIB-AMD-6_CDS_896 or acIB-AMD-6_CDS_831) or (acIB-AMD-6_CDS_632 or acIB-AMD-6_CDS_999) | -
Geranyl-diphosphate:isopentenyl-diphosphate geranyltrans-transferase | Isopentenyldiphosphate + Geranyldiphosphate => Farnesyldiphosphate | cytosol | 2.5.1.10 | (acIB-AMD-6_CDS_896 or acIB-AMD-6_CDS_831) or unknown genes and (acIB-AMD-6_CDS_632 or acIB-AMD-6_CDS_999) and unknown gene) | -
Dimethylallyl-diphosphate:isopentenyl-diphosphate | Isopentenyldiphosphate + DMAPP => Geranyldiphosphate | cytosol | 2.5.1.1 | unknown genes and (acIB-AMD-6_CDS_632 or acIB-AMD-6_CDS_999) and unknown gene | -
dimethyallyl diphosphate:NADP+ oxidoreductase | 1-Hydroxy-2-methyl-2-butenyl 4-diphosphate => DMAPP | cytosol | 1.17.1.2 | acIB-AMD-6_CDS_1091 or acIB-AMD-6_CDS_1092 | -
1-hydroxy-2-methyl-2-(E)-butenyl 4-diphosphate reductase (ipdp) | 1-Hydroxy-2-methyl-2-butenyl 4-diphosphate => Isopentenyldiphosphate | cytosol | 1.17.1.2 | acIB-AMD-6_CDS_1091 or acIB-AMD-6_CDS_1092 | -
1-hydroxy-2-methyl-2-(E)-butenyl 4-diphosphate reductase (dmpp) | 1-Hydroxy-2-methyl-2-butenyl 4-diphosphate => DMAPP | cytosol | 1.17.1.2 | acIB-AMD-6_CDS_1091 or acIB-AMD-6_CDS_1092 | -